blankName (saracardoso/Metabolic_Models): Transport reactions (part 5 of 20)
Organism: Homo sapiens
4034 reactions and 586 genes.

reaction | equation | compartment | EC | gene rule | PMID
MAR05068 | arginine [extracellular] → arginine [cytosol] | several | - | SLC7A2 or SLC38A4 or SLC7A1 or SLC7A3 | 17466261, 7718542, 10049700, 10072483, 10391915, 10574970, 11004451, 11311135, 11389679, 11557028, 11564694, 11742812, 11827462, 12117417, 12824232, 14574404, 14770310, 7690540, 9751058, 9759917, 12883891, 16288981, 1904693, 4424190, 6432599, 9868191, 15465786, 16082501 Closed in the default model.
MAR05578 | arginine [cytosol] + lysine [extracellular] ⇌ arginine [extracellular] + lysine [cytosol] | several | - | SLC7A6 or SLC7A5 or SLC3A2 | 14770309, 14770310
MAR05582 | arginine [cytosol] + ornithine [extracellular] ⇌ arginine [extracellular] + ornithine [cytosol] | several | - | SLC7A6 or SLC7A5 | 14770309, 14770310
MAR05583 | arginine [cytosol] + histidine [extracellular] ⇌ arginine [extracellular] + histidine [cytosol] | several | - | SLC7A6 or SLC7A5 | 14770309, 14770310
MAR05584 | arginine [cytosol] + citrulline [extracellular] ⇌ arginine [extracellular] + citrulline [cytosol] | several | - | SLC7A6 or SLC7A5 | 14770309, 14770310
MAR05923 | arginine [extracellular] + glycine [cytosol] → arginine [cytosol] + glycine [extracellular] | several | - | SLC7A9 and SLC7A6 and SLC3A1 | 14770309, 14770310 Closed in the default model.
MAR05828 | arginine [cytosol] + glycine [extracellular] + Na+ [extracellular] → arginine [extracellular] + glycine [cytosol] + Na+ [cytosol] | several | - | SLC7A6 | 14770309, 14770310
MAR05925 | arginine [extracellular] + glutamine [cytosol] → arginine [cytosol] + glutamine [extracellular] | several | - | SLC7A9 and SLC7A6 and SLC3A1 | 14770309, 14770310 Closed in the default model.
MAR05838 | arginine [cytosol] + glutamine [extracellular] + Na+ [extracellular] → arginine [extracellular] + glutamine [cytosol] + Na+ [cytosol] | several | - | SLC7A6 | 14770309, 14770310
MAR05926 | arginine [extracellular] + serine [cytosol] → arginine [cytosol] + serine [extracellular] | several | - | SLC7A9 and SLC7A6 and SLC3A1 | 14770309, 14770310 Closed in the default model.
MAR05843 | arginine [cytosol] + Na+ [extracellular] + serine [extracellular] → arginine [extracellular] + Na+ [cytosol] + serine [cytosol] | several | - | SLC7A6 | 14770309, 14770310
MAR05927 | arginine [extracellular] + methionine [cytosol] → arginine [cytosol] + methionine [extracellular] | several | - | SLC7A9 and SLC7A6 and SLC3A1 | 14770309, 14770310 Closed in the default model.
MAR05848 | arginine [cytosol] + methionine [extracellular] + Na+ [extracellular] → arginine [extracellular] + methionine [cytosol] + Na+ [cytosol] | several | - | SLC7A6 | 14770309, 14770310
MAR05928 | arginine [extracellular] + tryptophan [cytosol] → arginine [cytosol] + tryptophan [extracellular] | several | - | SLC7A9 and SLC7A6 and SLC3A1 | 14770309, 14770310 Closed in the default model.
MAR05853 | arginine [cytosol] + Na+ [extracellular] + tryptophan [extracellular] → arginine [extracellular] + Na+ [cytosol] + tryptophan [cytosol] | several | - | SLC7A6 | 14770309, 14770310
MAR05929 | arginine [extracellular] + phenylalanine [cytosol] → arginine [cytosol] + phenylalanine [extracellular] | several | - | SLC7A9 and SLC7A6 and SLC3A1 | 14770309, 14770310 Closed in the default model.
MAR05858 | arginine [cytosol] + Na+ [extracellular] + phenylalanine [extracellular] → arginine [extracellular] + Na+ [cytosol] + phenylalanine [cytosol] | several | - | SLC7A6 | 14770309, 14770310
MAR05930 | arginine [extracellular] + tyrosine [cytosol] → arginine [cytosol] + tyrosine [extracellular] | several | - | SLC7A9 and SLC7A6 and SLC3A1 | 14770309, 14770310 Closed in the default model.
MAR05863 | arginine [cytosol] + Na+ [extracellular] + tyrosine [extracellular] → arginine [extracellular] + Na+ [cytosol] + tyrosine [cytosol] | several | - | SLC7A6 | 14770309, 14770310
MAR05931 | arginine [extracellular] + cysteine [cytosol] → arginine [cytosol] + cysteine [extracellular] | several | - | SLC7A9 and SLC7A6 and SLC3A1 | 14770309, 14770310 Closed in the default model.
MAR05868 | arginine [cytosol] + cysteine [extracellular] + Na+ [extracellular] → arginine [extracellular] + cysteine [cytosol] + Na+ [cytosol] | several | - | SLC7A6 | 14770309, 14770310
MAR05932 | arginine [extracellular] + leucine [cytosol] → arginine [cytosol] + leucine [extracellular] | several | - | SLC7A9 and SLC7A6 and SLC3A1 | 14770309, 14770310 Closed in the default model.
MAR05873 | arginine [cytosol] + leucine [extracellular] + Na+ [extracellular] → arginine [extracellular] + leucine [cytosol] + Na+ [cytosol] | several | - | SLC7A6 or SLC7A7 or SLC3A2 | 14770309, 14770310
MAR05933 | arginine [extracellular] + proline [cytosol] → arginine [cytosol] + proline [extracellular] | several | - | SLC7A9 and SLC7A6 and SLC3A1 | 14770309, 14770310 Closed in the default model.
MAR05878 | arginine [cytosol] + Na+ [extracellular] + proline [extracellular] → arginine [extracellular] + Na+ [cytosol] + proline [cytosol] | several | - | SLC7A6 | 14770309, 14770310
MAR05934 | arginine [extracellular] + asparagine [cytosol] → arginine [cytosol] + asparagine [extracellular] | several | - | SLC7A9 and SLC7A6 and SLC3A1 | 14770309, 14770310 Closed in the default model.
MAR05883 | arginine [cytosol] + asparagine [extracellular] + Na+ [extracellular] → arginine [extracellular] + asparagine [cytosol] + Na+ [cytosol] | several | - | SLC7A6 | 14770309, 14770310
MAR05935 | arginine [extracellular] + valine [cytosol] → arginine [cytosol] + valine [extracellular] | several | - | SLC7A9 and SLC7A6 and SLC3A1 | 14770309, 14770310 Closed in the default model.
MAR05888 | arginine [cytosol] + Na+ [extracellular] + valine [extracellular] → arginine [extracellular] + Na+ [cytosol] + valine [cytosol] | several | - | SLC7A6 | 14770309, 14770310
MAR05936 | arginine [extracellular] + threonine [cytosol] → arginine [cytosol] + threonine [extracellular] | several | - | SLC7A9 and SLC7A6 and SLC3A1 | 14770309, 14770310 Closed in the default model.
MAR05893 | arginine [cytosol] + Na+ [extracellular] + threonine [extracellular] → arginine [extracellular] + Na+ [cytosol] + threonine [cytosol] | several | - | SLC7A6 | 14770309, 14770310
MAR05937 | arginine [extracellular] + homoserine [cytosol] → arginine [cytosol] + homoserine [extracellular] | several | - | SLC7A9 and SLC7A6 and SLC3A1 | 14770309, 14770310 Closed in the default model.
MAR05898 | arginine [cytosol] + homoserine [extracellular] + Na+ [extracellular] → arginine [extracellular] + homoserine [cytosol] + Na+ [cytosol] | several | - | SLC7A6 | 14770309, 14770310
MAR05938 | arginine [extracellular] + isoleucine [cytosol] → arginine [cytosol] + isoleucine [extracellular] | several | - | SLC7A9 and SLC7A6 and SLC3A1 | 14770309, 14770310 Closed in the default model.
MAR05903 | arginine [cytosol] + isoleucine [extracellular] + Na+ [extracellular] → arginine [extracellular] + isoleucine [cytosol] + Na+ [cytosol] | several | - | SLC7A6 | 14770309, 14770310
MAR08629 | arginine [extracellular] + Na+ [extracellular] → arginine [cytosol] + Na+ [cytosol] | several | - | SLC6A14 | - Closed in the default model.
MAR06299 | arginine [cytosol] + lysine [mitochondria] + H+ [inner mitochondria] → arginine [mitochondria] + H+ [mitochondria] + lysine [cytosol] | several | - | SLC25A2 | 14598172 Closed in the default model.
MAR06300 | arginine [mitochondria] + lysine [cytosol] + H+ [inner mitochondria] → arginine [cytosol] + H+ [mitochondria] + lysine [mitochondria] | several | - | SLC25A2 | 14598172 Closed in the default model.
MAR06308 | arginine [cytosol] + ornithine [mitochondria] + H+ [inner mitochondria] → arginine [mitochondria] + H+ [mitochondria] + ornithine [cytosol] | several | - | SLC25A15 or SLC25A2 | 14598172 Closed in the default model.
MAR06307 | arginine [mitochondria] + ornithine [cytosol] + H+ [inner mitochondria] → arginine [cytosol] + H+ [mitochondria] + ornithine [mitochondria] | several | - | SLC25A15 or SLC25A2 | 14598172 Closed in the default model.
MAR06310 | arginine [cytosol] + histidine [mitochondria] + H+ [inner mitochondria] → arginine [mitochondria] + H+ [mitochondria] + histidine [cytosol] | several | - | SLC25A2 | 14598172 Closed in the default model.
MAR06309 | arginine [mitochondria] + H+ [cytosol] + histidine [cytosol] → arginine [cytosol] + H+ [mitochondria] + histidine [mitochondria] | several | - | SLC25A2 | 14598172 Closed in the default model.
MAR06312 | arginine [cytosol] + citrulline [mitochondria] + H+ [inner mitochondria] → arginine [mitochondria] + citrulline [cytosol] + H+ [mitochondria] | several | - | SLC25A2 | 14598172 Closed in the default model.
MAR06311 | arginine [mitochondria] + citrulline [cytosol] + H+ [cytosol] → arginine [cytosol] + citrulline [mitochondria] + H+ [mitochondria] | several | - | SLC25A2 | 14598172 Closed in the default model.
MAR06323 | arginine [cytosol] + H+ [inner mitochondria] → arginine [mitochondria] + H+ [mitochondria] | several | - | SLC25A15 or SLC25A2 | 14598172, 18406340 Closed in the default model.
MAR06324 | arginine [mitochondria] + H+ [cytosol] → arginine [cytosol] + H+ [mitochondria] | several | - | SLC25A15 or SLC25A2 | 14598172, 8132483 Closed in the default model.
Arginine Mitochondrial Transport via Ornithine Carrier | arginine [cytosol] + H+ [mitochondria] → arginine [mitochondria] + H+ [cytosol] | several | 4.3.2.1 | SLC25A15 or SLC25A2 | 14598172 Closed in the default model.
Transport of Glutamine by Y+Lat1 Or Y+Lat2 with Symporter of H | arginine [cytosol] + glutamine [extracellular] + H+ [extracellular] → arginine [extracellular] + glutamine [cytosol] + H+ [cytosol] | several | - | (SLC7A6 and SLC3A2) or (SLC7A7 and SLC3A2) | 11546643, 18195088
MAR09592 | arginine [extracellular] + chloride [extracellular] + 2 Na+ [extracellular] → arginine [cytosol] + chloride [cytosol] + 2 Na+ [cytosol] | several | - | SLC6A9 or SLC6A14 | - Closed in the default model.
Transport of L-Histidine by Y+Lat1 Or Y+Lat2 Transporters | arginine [cytosol] + histidine [extracellular] + Na+ [extracellular] → arginine [extracellular] + histidine [cytosol] + Na+ [cytosol] | several | - | (SLC7A6 and SLC3A2) or (SLC7A7 and SLC3A2) | 11546643, 18195088
Arginine Transport by B0At3 | arginine [extracellular] + chloride [extracellular] + Na+ [extracellular] → arginine [cytosol] + chloride [cytosol] + Na+ [cytosol] | several | - | CLTRN and SLC6A18 | - Closed in the default model.
Transport of Histidine by Y+Lat1 Or Y+Lat2 with Symporter of H | arginine [cytosol] + H+ [extracellular] + histidine [extracellular] → arginine [extracellular] + H+ [cytosol] + histidine [cytosol] | several | - | (SLC7A6 and SLC3A2) or (SLC7A7 and SLC3A2) | 11546643, 18195088
Putrescine Export via Putrescine/Arginine Exchanger | arginine [extracellular] + putrescine [cytosol] → arginine [cytosol] + putrescine [extracellular] | several | 3.6.3.44 | SLC7A7 and SLC3A2 | -
Transport of Leucine by Y+Lat1 Or Y+Lat2 with Symporter of H | arginine [cytosol] + H+ [extracellular] + leucine [extracellular] → arginine [extracellular] + H+ [cytosol] + leucine [cytosol] | several | - | (SLC7A6 and SLC3A2) or (SLC7A7 and SLC3A2) | 11546643, 18195088
Transport by Y+Lat-2 into Extracellular Space | arginine [extracellular] + N1-acetylspermidine [cytosol] → arginine [cytosol] + N1-acetylspermidine [extracellular] | several | - | SLC7A6 and SLC3A2 | 18660501
Transport of Methionine by Y+Lat1 Or Y+Lat2 with Symporter of H | arginine [cytosol] + H+ [extracellular] + methionine [extracellular] → arginine [extracellular] + H+ [cytosol] + methionine [cytosol] | several | - | (SLC7A6 and SLC3A2) or (SLC7A7 and SLC3A2) | 11546643, 18195088
MAR05073 | methionine [cytosol] → methionine [extracellular] | several | - | (SLC7A8 and SLC3A2) or SLC7A2 or SLC7A5 or SLC36A1 or SLC7A1 or SLC43A1 or SLC7A7 or SLC7A3 or SLC43A2 | 12930836, 16288981, 911815, 10049700, 10574970, 11389679, 11557028, 11564694, 12824232, 14574404 Closed in the default model.
MAR05324 | methionine [extracellular] + Na+ [extracellular] → methionine [cytosol] + Na+ [cytosol] | several | - | SLC6A15 or SLC38A1 or SLC38A2 or SLC38A4 or SLC6A19 or SLC22A5 or SLC6A14 | 12845534 Closed in the default model.
MAR05461 | glycine [cytosol] + methionine [extracellular] ⇌ glycine [extracellular] + methionine [cytosol] | several | - | SLC7A5 | 14770309, 14770310
MAR05076 | glycine [extracellular] → glycine [cytosol] | several | - | (SLC7A8 and SLC3A2) or SLC7A2 or SLC7A5 or SLC36A1 or SLC7A10 or SLC7A1 or SLC43A1 or SLC7A7 or SLC6A18 or SLC7A3 or SLC43A2 | 12930836, 16288981, 911815, 10049700, 10574970, 11389679, 11557028, 11564694, 12824232, 14574404 Closed in the default model.
MAR05459 | glutamine [cytosol] + glycine [extracellular] ⇌ glutamine [extracellular] + glycine [cytosol] | several | - | SLC7A5 | 14770309, 14770310
MAR05308 | glutamine [extracellular] + Na+ [extracellular] → glutamine [cytosol] + Na+ [cytosol] | several | - | SLC6A15 or SLC1A5 or SLC38A1 or SLC38A2 or SLC38A4 or SLC6A19 or SLC6A14 | 12845534, 10823827, 11452978, 15632147 Closed in the default model.
MAR05078 | glutamine [cytosol] → glutamine [extracellular] | several | - | (SLC7A8 and SLC3A2) or SLC7A2 or SLC7A5 or SLC36A1 or SLC7A1 or SLC43A1 or SLC7A7 or SLC7A3 or SLC43A2 | 12930836, 16288981, 911815, 10049700, 10574970, 11389679, 11557028, 11564694, 12824232, 14574404 Closed in the default model.
MAR05310 | glutamine [extracellular] + H+ [cytosol] + 2 Na+ [extracellular] → glutamine [cytosol] + H+ [extracellular] + 2 Na+ [cytosol] | several | - | SLC38A5 or SLC38A3 | -
MAR05487 | glutamine [cytosol] + serine [extracellular] ⇌ glutamine [extracellular] + serine [cytosol] | several | - | SLC7A5 or SLC7A10 or SLC3A2 | 14770309, 14770310
MAR05488 | glutamine [cytosol] + methionine [extracellular] ⇌ glutamine [extracellular] + methionine [cytosol] | several | - | SLC7A5 | 14770309, 14770310
MAR05489 | glutamine [cytosol] + tryptophan [extracellular] ⇌ glutamine [extracellular] + tryptophan [cytosol] | several | - | SLC7A5 | 14770309, 14770310
MAR05490 | glutamine [cytosol] + phenylalanine [extracellular] ⇌ glutamine [extracellular] + phenylalanine [cytosol] | several | - | SLC7A5 | 14770309, 14770310
MAR05491 | glutamine [cytosol] + tyrosine [extracellular] ⇌ glutamine [extracellular] + tyrosine [cytosol] | several | - | SLC7A5 | 14770309, 14770310
MAR05492 | cysteine [cytosol] + glutamine [extracellular] ⇌ cysteine [extracellular] + glutamine [cytosol] | several | - | (SLC7A10 and SLC3A2) or (SLC7A5 and SLC3A2) | 14770309, 14770310
MAR05084 | cysteine [extracellular] → cysteine [cytosol] | several | - | (SLC7A8 and SLC3A2) or SLC7A2 or SLC7A5 or SLC36A1 or SLC7A10 or SLC7A1 or SLC43A1 or SLC7A7 or SLC7A3 or SLC43A2 | 12930836, 16288981, 911815, 10049700, 10574970, 11389679, 11557028, 11564694, 12824232, 14574404 Closed in the default model.
MAR05465 | cysteine [cytosol] + glycine [extracellular] ⇌ cysteine [extracellular] + glycine [cytosol] | several | - | (SLC7A8 and SLC3A2) or SLC7A5 | 14770309, 14770310
MAR05504 | cysteine [cytosol] + serine [extracellular] ⇌ cysteine [extracellular] + serine [cytosol] | several | - | SLC7A5 | 14770309, 14770310
MAR05515 | cysteine [cytosol] + methionine [extracellular] ⇌ cysteine [extracellular] + methionine [cytosol] | several | - | SLC7A5 | 14770309, 14770310
MAR05525 | cysteine [cytosol] + tryptophan [extracellular] ⇌ cysteine [extracellular] + tryptophan [cytosol] | several | - | SLC7A5 | 14770309, 14770310
MAR05534 | cysteine [cytosol] + phenylalanine [extracellular] ⇌ cysteine [extracellular] + phenylalanine [cytosol] | several | - | SLC7A5 or ABCA1 | 14770309, 14770310
MAR05542 | cysteine [cytosol] + tyrosine [extracellular] ⇌ cysteine [extracellular] + tyrosine [cytosol] | several | - | SLC7A5 | 14770309, 14770310
MAR05550 | cysteine [extracellular] + leucine [cytosol] → cysteine [cytosol] + leucine [extracellular] | several | - | SLC7A9 and SLC3A1 | 14770309, 14770310 Closed in the default model.
MAR05551 | cysteine [cytosol] + proline [extracellular] ⇌ cysteine [extracellular] + proline [cytosol] | several | - | SLC7A5 | 14770309, 14770310
MAR05552 | asparagine [cytosol] + cysteine [extracellular] ⇌ asparagine [extracellular] + cysteine [cytosol] | several | - | SLC7A5 | 14770309, 14770310
MAR05088 | asparagine [extracellular] → asparagine [cytosol] | several | - | (SLC7A8 and SLC3A2) or SLC7A2 or SLC7A5 or SLC36A1 or SLC7A1 or SLC43A1 or SLC7A7 or SLC7A3 or SLC43A2 | 12930836, 16288981, 911815, 10049700, 10574970, 11389679, 11557028, 11564694, 12824232, 14574404 Closed in the default model.
MAR05468 | asparagine [cytosol] + glycine [extracellular] ⇌ asparagine [extracellular] + glycine [cytosol] | several | - | SLC7A5 | 14770309, 14770310
MAR05311 | asparagine [extracellular] + Na+ [extracellular] → asparagine [cytosol] + Na+ [cytosol] | several | - | SLC6A15 or SLC38A1 or SLC38A2 or SLC38A4 or SLC6A14 | 12845534, 10823827, 11452978, 15632147 Closed in the default model.
MAR05495 | asparagine [cytosol] + glutamine [extracellular] ⇌ asparagine [extracellular] + glutamine [cytosol] | several | - | SLC7A5 | 14770309, 14770310
MAR05313 | asparagine [extracellular] + H+ [cytosol] + 2 Na+ [extracellular] → asparagine [cytosol] + H+ [extracellular] + 2 Na+ [cytosol] | several | - | SLC38A5 or SLC38A3 | -
MAR05507 | asparagine [cytosol] + serine [extracellular] ⇌ asparagine [extracellular] + serine [cytosol] | several | - | SLC7A5 | 14770309, 14770310
MAR05518 | asparagine [cytosol] + methionine [extracellular] ⇌ asparagine [extracellular] + methionine [cytosol] | several | - | SLC7A5 | 14770309, 14770310
MAR05528 | asparagine [cytosol] + tryptophan [extracellular] ⇌ asparagine [extracellular] + tryptophan [cytosol] | several | - | SLC7A5 or ABCA1 | 14770309, 14770310
MAR05537 | asparagine [cytosol] + phenylalanine [extracellular] ⇌ asparagine [extracellular] + phenylalanine [cytosol] | several | - | SLC7A5 or ABCA1 | 14770309, 14770310
MAR05545 | asparagine [cytosol] + tyrosine [extracellular] ⇌ asparagine [extracellular] + tyrosine [cytosol] | several | - | SLC7A5 | 14770309, 14770310
MAR05558 | asparagine [cytosol] + leucine [extracellular] ⇌ asparagine [extracellular] + leucine [cytosol] | several | - | SLC7A5 | 14770309, 14770310
MAR05563 | asparagine [cytosol] + proline [extracellular] ⇌ asparagine [extracellular] + proline [cytosol] | several | - | SLC7A5 | 14770309, 14770310
MAR05568 | asparagine [cytosol] + valine [extracellular] ⇌ asparagine [extracellular] + valine [cytosol] | several | - | SLC7A5 | 14770309, 14770310
MAR05569 | asparagine [cytosol] + threonine [extracellular] ⇌ asparagine [extracellular] + threonine [cytosol] | several | - | SLC7A5 | 14770309, 14770310
MAR05570 | asparagine [cytosol] + homoserine [extracellular] ⇌ asparagine [extracellular] + homoserine [cytosol] | several | - | SLC7A5 | 14770309, 14770310
MAR05571 | asparagine [cytosol] + isoleucine [extracellular] ⇌ asparagine [extracellular] + isoleucine [cytosol] | several | - | SLC7A5 | 14770309, 14770310
MAR05752 | asparagine [extracellular] + glycine [cytosol] + Na+ [extracellular] → asparagine [cytosol] + glycine [extracellular] + Na+ [cytosol] | several | - | SLC7A6 | 14770309, 14770310
MAR05597 | asparagine [cytosol] + glycine [extracellular] + Na+ [extracellular] → asparagine [extracellular] + glycine [cytosol] + Na+ [cytosol] | several | - | SLC7A6 or SLC7A5 | 14770309, 14770310
MAR05754 | asparagine [extracellular] + glutamine [cytosol] + Na+ [extracellular] → asparagine [cytosol] + glutamine [extracellular] + Na+ [cytosol] | several | - | SLC7A6 or SLC1A5 | 14770309, 14770310
MAR05627 | asparagine [cytosol] + glutamine [extracellular] + Na+ [extracellular] → asparagine [extracellular] + glutamine [cytosol] + Na+ [cytosol] | several | - | SLC7A6 or SLC1A5 | 14770309, 14770310
MAR05755 | asparagine [extracellular] + Na+ [extracellular] + serine [cytosol] → asparagine [cytosol] + Na+ [cytosol] + serine [extracellular] | several | - | SLC7A6 or SLC1A5 | 14770309, 14770310
MAR05642 | asparagine [cytosol] + Na+ [extracellular] + serine [extracellular] → asparagine [extracellular] + Na+ [cytosol] + serine [cytosol] | several | - | SLC7A6 or SLC1A5 | 14770309, 14770310
MAR05756 | asparagine [extracellular] + methionine [cytosol] + Na+ [extracellular] → asparagine [cytosol] + methionine [extracellular] + Na+ [cytosol] | several | - | SLC7A6 | 14770309, 14770310
MAR05657 | asparagine [cytosol] + methionine [extracellular] + Na+ [extracellular] → asparagine [extracellular] + methionine [cytosol] + Na+ [cytosol] | several | - | SLC7A6 or SLC7A5 | 14770309, 14770310
MAR05757 | asparagine [extracellular] + Na+ [extracellular] + tryptophan [cytosol] → asparagine [cytosol] + Na+ [cytosol] + tryptophan [extracellular] | several | - | SLC7A6 | 14770309, 14770310
MAR05672 | asparagine [cytosol] + Na+ [extracellular] + tryptophan [extracellular] → asparagine [extracellular] + Na+ [cytosol] + tryptophan [cytosol] | several | - | SLC7A6 or SLC7A5 | 14770309, 14770310
MAR05758 | asparagine [extracellular] + Na+ [extracellular] + phenylalanine [cytosol] → asparagine [cytosol] + Na+ [cytosol] + phenylalanine [extracellular] | several | - | SLC7A6 | 14770309, 14770310
MAR05687 | asparagine [cytosol] + Na+ [extracellular] + phenylalanine [extracellular] → asparagine [extracellular] + Na+ [cytosol] + phenylalanine [cytosol] | several | - | SLC7A6 | 14770309, 14770310
MAR05759 | asparagine [extracellular] + Na+ [extracellular] + tyrosine [cytosol] → asparagine [cytosol] + Na+ [cytosol] + tyrosine [extracellular] | several | - | SLC7A6 | 14770309, 14770310
MAR05702 | asparagine [cytosol] + Na+ [extracellular] + tyrosine [extracellular] → asparagine [extracellular] + Na+ [cytosol] + tyrosine [cytosol] | several | - | SLC7A6 | 14770309, 14770310
MAR05760 | asparagine [extracellular] + cysteine [cytosol] + Na+ [extracellular] → asparagine [cytosol] + cysteine [extracellular] + Na+ [cytosol] | several | - | SLC7A6 or SLC1A5 | 14770309, 14770310
MAR05717 | asparagine [cytosol] + cysteine [extracellular] + Na+ [extracellular] → asparagine [extracellular] + cysteine [cytosol] + Na+ [cytosol] | several | - | SLC7A6 or SLC1A5 or SLC1A4 | 14770309, 14770310 Closed in the default model.
MAR05761 | asparagine [extracellular] + leucine [cytosol] + Na+ [extracellular] → asparagine [cytosol] + leucine [extracellular] + Na+ [cytosol] | several | - | SLC7A6 | 14770309, 14770310
MAR05732 | asparagine [cytosol] + leucine [extracellular] + Na+ [extracellular] → asparagine [extracellular] + leucine [cytosol] + Na+ [cytosol] | several | - | SLC7A6 | 14770309, 14770310
MAR05762 | asparagine [extracellular] + Na+ [extracellular] + proline [cytosol] → asparagine [cytosol] + Na+ [cytosol] + proline [extracellular] | several | - | SLC7A6 | 14770309, 14770310
MAR05747 | asparagine [cytosol] + Na+ [extracellular] + proline [extracellular] → asparagine [extracellular] + Na+ [cytosol] + proline [cytosol] | several | - | SLC7A6 | 14770309, 14770310
MAR05763 | asparagine [extracellular] + Na+ [extracellular] + valine [cytosol] → asparagine [cytosol] + Na+ [cytosol] + valine [extracellular] | several | - | SLC7A6 | 14770309, 14770310
MAR05778 | asparagine [cytosol] + Na+ [extracellular] + valine [extracellular] → asparagine [extracellular] + Na+ [cytosol] + valine [cytosol] | several | - | SLC7A6 | 14770309, 14770310
MAR05764 | asparagine [extracellular] + Na+ [extracellular] + threonine [cytosol] → asparagine [cytosol] + Na+ [cytosol] + threonine [extracellular] | several | - | SLC7A6 or SLC1A5 | 14770309, 14770310
MAR05793 | asparagine [cytosol] + Na+ [extracellular] + threonine [extracellular] → asparagine [extracellular] + Na+ [cytosol] + threonine [cytosol] | several | - | SLC7A6 or SLC1A5 | 14770309, 14770310
MAR05765 | asparagine [extracellular] + homoserine [cytosol] + Na+ [extracellular] → asparagine [cytosol] + homoserine [extracellular] + Na+ [cytosol] | several | - | SLC7A6 | 14770309, 14770310
MAR05808 | asparagine [cytosol] + homoserine [extracellular] + Na+ [extracellular] → asparagine [extracellular] + homoserine [cytosol] + Na+ [cytosol] | several | - | SLC7A6 | 14770309, 14770310
MAR05766 | asparagine [extracellular] + isoleucine [cytosol] + Na+ [extracellular] → asparagine [cytosol] + isoleucine [extracellular] + Na+ [cytosol] | several | - | SLC7A6 | 14770309, 14770310
MAR05823 | asparagine [cytosol] + isoleucine [extracellular] + Na+ [extracellular] → asparagine [extracellular] + isoleucine [cytosol] + Na+ [cytosol] | several | - | SLC7A6 | 14770309, 14770310
MAR05882 | asparagine [extracellular] + lysine [cytosol] + Na+ [extracellular] → asparagine [cytosol] + lysine [extracellular] + Na+ [cytosol] | several | - | SLC7A6 | 14770309, 14770310
MAR05918 | asparagine [cytosol] + lysine [extracellular] → asparagine [extracellular] + lysine [cytosol] | several | - | SLC7A9 and SLC7A6 and SLC3A1 | 14770309, 14770310 Closed in the default model.
MAR05884 | asparagine [extracellular] + Na+ [extracellular] + ornithine [cytosol] → asparagine [cytosol] + Na+ [cytosol] + ornithine [extracellular] | several | - | SLC7A6 | 14770309, 14770310
MAR05950 | asparagine [cytosol] + ornithine [extracellular] → asparagine [extracellular] + ornithine [cytosol] | several | - | SLC7A9 and SLC7A6 and SLC3A1 | 14770309, 14770310 Closed in the default model.
MAR05885 | asparagine [extracellular] + histidine [cytosol] + Na+ [extracellular] → asparagine [cytosol] + histidine [extracellular] + Na+ [cytosol] | several | - | SLC7A6 | 14770309, 14770310
MAR05966 | asparagine [cytosol] + histidine [extracellular] → asparagine [extracellular] + histidine [cytosol] | several | - | SLC7A9 and SLC7A6 and SLC3A1 | 14770309, 14770310 Closed in the default model.
MAR05886 | asparagine [extracellular] + citrulline [cytosol] + Na+ [extracellular] → asparagine [cytosol] + citrulline [extracellular] + Na+ [cytosol] | several | - | SLC7A6 | 14770309, 14770310
MAR05982 | asparagine [cytosol] + citrulline [extracellular] → asparagine [extracellular] + citrulline [cytosol] | several | - | SLC7A9 and SLC7A6 and SLC3A1 | 14770309, 14770310 Closed in the default model.
MAR06382 | asparagine [extracellular] + H+ [cytosol] + Na+ [extracellular] → asparagine [cytosol] + H+ [extracellular] + Na+ [cytosol] | several | - | SLC38A5 or SLC38A1 or SLC38A2 or SLC38A4 or SLC6A14 | 12845534 Closed in the default model.
MAR05096 | asparagine [cytosol] → asparagine [mitochondria] | several | - | - | 11452978 Closed in the default model.
Transport of L-Asparagine by Atb0 Transporter | asparagine [extracellular] + chloride [extracellular] + 2 Na+ [extracellular] → asparagine [cytosol] + chloride [cytosol] + 2 Na+ [cytosol] | several | - | SLC6A14 | 18195088 Closed in the default model.
Asparagine Transport by B0At3 | asparagine [extracellular] + chloride [extracellular] + Na+ [extracellular] → asparagine [cytosol] + chloride [cytosol] + Na+ [cytosol] | several | - | CLTRN and SLC6A18 | - Closed in the default model.
MAR04849 | citrulline [cytosol] → citrulline [extracellular] | several | - | SLC7A2 | 14770310, 11004451, 15465786, 16082501, 17466261, 7718542, 10049700, 10072483, 10391915, 10574970, 11311135, 11389679, 11557028, 11564694, 11742812, 11827462, 12117417, 12824232, 14574404, 7690540, 9751058, 9759917, 12883891, 16288981, 1904693, 4424190, 6432599, 9868191 Closed in the default model.
MAR04995 | citrulline [extracellular] + H+ [extracellular] + ornithine [cytosol] → citrulline [cytosol] + H+ [cytosol] + ornithine [extracellular] | several | - | - | 14770309, 14770310 Closed in the default model.
MAR05581 | citrulline [cytosol] + lysine [extracellular] ⇌ citrulline [extracellular] + lysine [cytosol] | several | - | SLC7A6 or SLC7A5 | 14770309, 14770310
MAR05586 | citrulline [cytosol] + histidine [extracellular] ⇌ citrulline [extracellular] + histidine [cytosol] | several | - | SLC7A6 or SLC7A5 | 14770309, 14770310
MAR05971 | citrulline [extracellular] + glycine [cytosol] → citrulline [cytosol] + glycine [extracellular] | several | - | SLC7A9 and SLC7A6 and SLC3A1 | 14770309, 14770310 Closed in the default model.
MAR05831 | citrulline [cytosol] + glycine [extracellular] + Na+ [extracellular] → citrulline [extracellular] + glycine [cytosol] + Na+ [cytosol] | several | - | SLC7A6 | 14770309, 14770310
MAR05973 | citrulline [extracellular] + glutamine [cytosol] → citrulline [cytosol] + glutamine [extracellular] | several | - | SLC7A9 and SLC7A6 and SLC3A1 | 14770309, 14770310 Closed in the default model.
MAR05841 | citrulline [cytosol] + glutamine [extracellular] + Na+ [extracellular] → citrulline [extracellular] + glutamine [cytosol] + Na+ [cytosol] | several | - | SLC7A6 | 14770309, 14770310
MAR05974 | citrulline [extracellular] + serine [cytosol] → citrulline [cytosol] + serine [extracellular] | several | - | SLC7A9 and SLC7A6 and SLC3A1 | 14770309, 14770310 Closed in the default model.
MAR05846 | citrulline [cytosol] + Na+ [extracellular] + serine [extracellular] → citrulline [extracellular] + Na+ [cytosol] + serine [cytosol] | several | - | SLC7A6 | 14770309, 14770310
MAR05975 | citrulline [extracellular] + methionine [cytosol] → citrulline [cytosol] + methionine [extracellular] | several | - | SLC7A9 and SLC7A6 and SLC3A1 | 14770309, 14770310 Closed in the default model.
MAR05851 | citrulline [cytosol] + methionine [extracellular] + Na+ [extracellular] → citrulline [extracellular] + methionine [cytosol] + Na+ [cytosol] | several | - | SLC7A6 | 14770309, 14770310
MAR05976 | citrulline [extracellular] + tryptophan [cytosol] → citrulline [cytosol] + tryptophan [extracellular] | several | - | SLC7A9 and SLC7A6 and SLC3A1 | 14770309, 14770310 Closed in the default model.
MAR05856 | citrulline [cytosol] + Na+ [extracellular] + tryptophan [extracellular] → citrulline [extracellular] + Na+ [cytosol] + tryptophan [cytosol] | several | - | SLC7A6 | 14770309, 14770310
MAR05977 | citrulline [extracellular] + phenylalanine [cytosol] → citrulline [cytosol] + phenylalanine [extracellular] | several | - | SLC7A9 and SLC7A6 and SLC3A1 | 14770309, 14770310 Closed in the default model.
MAR05861 | citrulline [cytosol] + Na+ [extracellular] + phenylalanine [extracellular] → citrulline [extracellular] + Na+ [cytosol] + phenylalanine [cytosol] | several | - | SLC7A6 | 14770309, 14770310
MAR05978 | citrulline [extracellular] + tyrosine [cytosol] → citrulline [cytosol] + tyrosine [extracellular] | several | - | SLC7A9 and SLC7A6 and SLC3A1 | 14770309, 14770310 Closed in the default model.
MAR05866 | citrulline [cytosol] + Na+ [extracellular] + tyrosine [extracellular] → citrulline [extracellular] + Na+ [cytosol] + tyrosine [cytosol] | several | - | SLC7A6 | 14770309, 14770310
MAR05979 | citrulline [extracellular] + cysteine [cytosol] → citrulline [cytosol] + cysteine [extracellular] | several | - | SLC7A9 and SLC7A6 and SLC3A1 | 14770309, 14770310 Closed in the default model.
MAR05871 | citrulline [cytosol] + cysteine [extracellular] + Na+ [extracellular] → citrulline [extracellular] + cysteine [cytosol] + Na+ [cytosol] | several | - | SLC7A6 | 14770309, 14770310
MAR05980 | citrulline [extracellular] + leucine [cytosol] → citrulline [cytosol] + leucine [extracellular] | several | - | SLC7A9 and SLC7A6 and SLC3A1 | 14770309, 14770310 Closed in the default model.
MAR05876 | citrulline [cytosol] + leucine [extracellular] + Na+ [extracellular] → citrulline [extracellular] + leucine [cytosol] + Na+ [cytosol] | several | - | SLC7A6 | 14770309, 14770310
MAR05981 | citrulline [extracellular] + proline [cytosol] → citrulline [cytosol] + proline [extracellular] | several | - | SLC7A9 and SLC7A6 and SLC3A1 | 14770309, 14770310 Closed in the default model.
MAR05881 | citrulline [cytosol] + Na+ [extracellular] + proline [extracellular] → citrulline [extracellular] + Na+ [cytosol] + proline [cytosol] | several | - | SLC7A6 | 14770309, 14770310
MAR05983 | citrulline [extracellular] + valine [cytosol] → citrulline [cytosol] + valine [extracellular] | several | - | SLC7A9 and SLC7A6 and SLC3A1 | 14770309, 14770310 Closed in the default model.
MAR05891 | citrulline [cytosol] + Na+ [extracellular] + valine [extracellular] → citrulline [extracellular] + Na+ [cytosol] + valine [cytosol] | several | - | SLC7A6 | 14770309, 14770310
MAR05984 | citrulline [extracellular] + threonine [cytosol] → citrulline [cytosol] + threonine [extracellular] | several | - | SLC7A9 and SLC7A6 and SLC3A1 | 14770309, 14770310 Closed in the default model.
MAR05896 | citrulline [cytosol] + Na+ [extracellular] + threonine [extracellular] → citrulline [extracellular] + Na+ [cytosol] + threonine [cytosol] | several | - | SLC7A6 | 14770309, 14770310
MAR05985 | citrulline [extracellular] + homoserine [cytosol] → citrulline [cytosol] + homoserine [extracellular] | several | - | SLC7A9 and SLC7A6 and SLC3A1 | 14770309, 14770310 Closed in the default model.
MAR05901 | citrulline [cytosol] + homoserine [extracellular] + Na+ [extracellular] → citrulline [extracellular] + homoserine [cytosol] + Na+ [cytosol] | several | - | SLC7A6 | 14770309, 14770310
MAR05986 | citrulline [extracellular] + isoleucine [cytosol] → citrulline [cytosol] + isoleucine [extracellular] | several | - | SLC7A9 and SLC7A6 and SLC3A1 | 14770309, 14770310 Closed in the default model.
MAR05906 | citrulline [cytosol] + isoleucine [extracellular] + Na+ [extracellular] → citrulline [extracellular] + isoleucine [cytosol] + Na+ [cytosol] | several | - | SLC7A6 | 14770309, 14770310
MAR05092 | isoleucine [cytosol] → isoleucine [extracellular] | several | - | (SLC7A8 and SLC3A2) or SLC7A2 or SLC7A5 or SLC36A1 or SLC7A1 or SLC43A1 or SLC7A7 or SLC7A3 or SLC43A2 | 12930836, 16288981, 911815, 10049700, 10574970, 11389679, 11557028, 11564694, 12824232, 14574404 Closed in the default model.
MAR05316 | isoleucine [extracellular] + Na+ [extracellular] → isoleucine [cytosol] + Na+ [cytosol] | several | - | SLC6A15 or SLC6A19 or SLC6A14 | 12930836, 17322374 Closed in the default model.
MAR05472 | glycine [cytosol] + isoleucine [extracellular] ⇌ glycine [extracellular] + isoleucine [cytosol] | several | - | SLC7A5 | 14770309, 14770310
MAR05320 | glycine [extracellular] + Na+ [extracellular] → glycine [cytosol] + Na+ [cytosol] | several | - | SLC38A1 or SLC38A2 or SLC38A4 or SLC6A19 or SLC6A14 | 12845534, 10823827, 11452978, 15632147 Closed in the default model.
MAR05460 | glycine [cytosol] + serine [extracellular] ⇌ glycine [extracellular] + serine [cytosol] | several | - | SLC7A5 or SLC7A10 or SLC3A2 | 14770309, 14770310
MAR05462 | glycine [cytosol] + tryptophan [extracellular] ⇌ glycine [extracellular] + tryptophan [cytosol] | several | - | SLC7A5 | 14770309, 14770310
MAR05463 | glycine [cytosol] + phenylalanine [extracellular] ⇌ glycine [extracellular] + phenylalanine [cytosol] | several | - | SLC7A5 | 14770309, 14770310
MAR05464 | glycine [cytosol] + tyrosine [extracellular] ⇌ glycine [extracellular] + tyrosine [cytosol] | several | - | SLC7A5 | 14770309, 14770310
MAR05466 | glycine [cytosol] + leucine [extracellular] ⇌ glycine [extracellular] + leucine [cytosol] | several | - | SLC7A5 | 14770309, 14770310
MAR05467 | glycine [cytosol] + proline [extracellular] ⇌ glycine [extracellular] + proline [cytosol] | several | - | SLC7A5 | 14770309, 14770310
MAR05469 | glycine [cytosol] + valine [extracellular] ⇌ glycine [extracellular] + valine [cytosol] | several | - | SLC7A5 | 14770309, 14770310
MAR05470 | glycine [cytosol] + threonine [extracellular] ⇌ glycine [extracellular] + threonine [cytosol] | several | - | SLC7A5 or SLC7A10 or SLC3A2 | 14770309, 14770310
MAR05471 | glycine [cytosol] + homoserine [extracellular] ⇌ glycine [extracellular] + homoserine [cytosol] | several | - | SLC7A5 | 14770309, 14770310
MAR05588 | glutamine [cytosol] + glycine [extracellular] + Na+ [extracellular] → glutamine [extracellular] + glycine [cytosol] + Na+ [cytosol] | several | - | SLC7A6 or SLC7A5 | 14770309, 14770310
MAR05493 | glutamine [cytosol] + leucine [extracellular] ⇌ glutamine [extracellular] + leucine [cytosol] | several | - | SLC7A5 | 14770309, 14770310
MAR05494 | glutamine [cytosol] + proline [extracellular] ⇌ glutamine [extracellular] + proline [cytosol] | several | - | SLC7A5 | 14770309, 14770310
MAR05496 | glutamine [cytosol] + valine [extracellular] ⇌ glutamine [extracellular] + valine [cytosol] | several | - | SLC7A5 | 14770309, 14770310
MAR05497 | glutamine [cytosol] + threonine [extracellular] ⇌ glutamine [extracellular] + threonine [cytosol] | several | - | SLC7A5 or SLC7A10 or SLC3A2 | 14770309, 14770310
MAR05498 | glutamine [cytosol] + homoserine [extracellular] ⇌ glutamine [extracellular] + homoserine [cytosol] | several | - | SLC7A5 | 14770309, 14770310
MAR05499 | glutamine [cytosol] + isoleucine [extracellular] ⇌ glutamine [extracellular] + isoleucine [cytosol] | several | - | SLC7A5 | 14770309, 14770310
MAR05617 | glutamine [extracellular] + glycine [cytosol] + Na+ [extracellular] → glutamine [cytosol] + glycine [extracellular] + Na+ [cytosol] | several | - | SLC7A6 or SLC7A5 | 14770309, 14770310
MAR05634 | glutamine [cytosol] + Na+ [extracellular] + serine [extracellular] → glutamine [extracellular] + Na+ [cytosol] + serine [cytosol] | several | - | SLC7A6 or SLC1A5 | 14770309, 14770310
MAR05619 | glutamine [extracellular] + Na+ [extracellular] + serine [cytosol] → glutamine [cytosol] + Na+ [cytosol] + serine [extracellular] | several | - | SLC7A6 or SLC1A5 | 14770309, 14770310